One subsystem of bin_15_operams (gzampieri/coco_paper), a genome-scale metabolic model of an organism or community that the file does not name: 67 reactions and 2 genes.
The model file names no subsystems; reactions are grouped by the subsystem or pathway that their identifiers have in BiGG, VMH, KEGG or MetaCyc, so a group may be only a fragment of its pathway.

- 3 Hydroxyphenylacetic acid [extracellular space] ⇌ 3 Hydroxyphenylacetic acid [periplasm]. 3 hydroxyphenylacetic acid transport via diffusion extracellular to periplasm, encoded by bin_15_operams__2_101.
- 4-Hydroxy-benzyl alcohol [extracellular space] ⇌ 4-Hydroxy-benzyl alcohol [periplasm]. 4-hydroxy-benzyl alcohol transport via diffusion (extracellular to periplasm), encoded by bin_15_operams__5_63.
- Acetate [extracellular space] ⇌ Acetate [periplasm]. Acetate transport via diffusion (extracellular to periplasm), encoded by bin_15_operams__5_63.
- Adenine [extracellular space] ⇌ Adenine [periplasm]. Adenine transport via diffusion (extracellular to periplasm), no gene assigned.
- N-Acetyl-D-glucosamine(anhydrous)N-Acetylmuramic acid [extracellular space] ⇌ N-Acetyl-D-glucosamine(anhydrous)N-Acetylmuramic acid [periplasm]. GlcNAc-anhMurNAc transport via diffusion (extracellular to periplasm), no gene assigned.
- L-Arginine [extracellular space] ⇌ L-Arginine [periplasm]. L-arginine transport via diffusion (extracellular to periplasm), no gene assigned.
- Arsenite [extracellular space] ⇌ Arsenite [periplasm]. Arsenite transport via diffusion (extracellular to periplasm), no gene assigned.
- L-Aspartate [extracellular space] ⇌ L-Aspartate [periplasm]. L-aspartate transport via diffusion (extracellular to periplasm), no gene assigned.
- Butyrate (n-C4:0) [extracellular space] ⇌ Butyrate (n-C4:0) [periplasm]. Butyrate transport via diffusion (extracellular to periplasm), encoded by bin_15_operams__5_63.
- Calcium [extracellular space] ⇌ Calcium [periplasm]. Calcium (Ca+2) transport via diffusion (extracellular to periplasm) (EC 3.6.3.8), encoded by bin_15_operams__5_63.
- Cadmium [extracellular space] ⇌ Cadmium [periplasm]. Cadmium (Cd+2) transport via diffusion (extracellular to periplasm), encoded by bin_15_operams__5_63.
- Citrate [extracellular space] ⇌ Citrate [periplasm]. Citrate transport via diffusion (extracellular to periplasm), no gene assigned.
- Chloride [extracellular space] ⇌ Chloride [periplasm]. Chloride (Cl-1) transport via diffusion (extracellular to periplasm), encoded by bin_15_operams__5_63.
- CO2 [extracellular space] ⇌ CO2 [periplasm]. CO2 transport via diffusion (extracellular to periplasm), encoded by bin_15_operams__5_63.
- Co2+ [extracellular space] ⇌ Co2+ [periplasm]. Cobalt (Co+2) transport via diffusion (extracellular to periplasm), encoded by bin_15_operams__5_63.
- Cu2+ [extracellular space] ⇌ Cu2+ [periplasm]. Copper (Cu+2) transport via diffusion (extracellular to periplasm), encoded by bin_15_operams__5_63.
- D Arabinose [extracellular space] ⇌ D Arabinose [periplasm]. D-arabinose transport via diffusion (extracellular to periplasm), encoded by bin_15_operams__2_101.
- Ethanol [extracellular space] ⇌ Ethanol [periplasm]. Ethanol transport via diffusion (extracellular to periplasm), encoded by bin_15_operams__5_63.
- Fe2+ [extracellular space] ⇌ Fe2+ [periplasm]. Iron (II) transport via diffusion (extracellular to periplasm), encoded by bin_15_operams__5_63.
- Fe3+ [extracellular space] ⇌ Fe3+ [periplasm]. Iron (III) transport via diffusion (extracellular to periplasm), encoded by bin_15_operams__5_63.
- Formate [extracellular space] ⇌ Formate [periplasm]. Formate transport via diffusion (extracellular to periplasm), encoded by bin_15_operams__5_63.
- Sn-Glycero-3-phosphocholine [extracellular space] ⇌ Sn-Glycero-3-phosphocholine [periplasm]. Glycero-3-phosphocholine transport via diffusion (extracellular to periplasm), no gene assigned.
- Glycerophosphoserine [extracellular space] ⇌ Glycerophosphoserine [periplasm]. Glycerophosphserine transport via diffusion (extracellular to periplasm), no gene assigned.
- D-Galactose [extracellular space] ⇌ D-Galactose [periplasm]. D-galactose transport via diffusion (extracellular to periplasm), no gene assigned.
- D-Galacturonate [extracellular space] ⇌ D-Galacturonate [periplasm]. D-galacturonate transport via diffusion (extracellular to periplasm), encoded by bin_15_operams__5_63.
- D-Glucose [extracellular space] ⇌ D-Glucose [periplasm]. Glucose transport via diffusion (extracellular to periplasm), no gene assigned.
- D-Glucuronate [extracellular space] ⇌ D-Glucuronate [periplasm]. D-glucuronat transport via diffusion (extracellular to periplasm), encoded by bin_15_operams__5_63.
- Glycerol [extracellular space] ⇌ Glycerol [periplasm]. Glycerol transport via diffusion (extracellular to periplasm), encoded by bin_15_operams__5_63.
- H2O [extracellular space] ⇌ H2O [periplasm]. H2O transport via diffusion (extracellular to periplasm), encoded by bin_15_operams__5_63 (can also be spontaneous).
- H2 [extracellular space] ⇌ H2 [periplasm]. Hydrogen transport via diffusion (extracellular to periplasm), encoded by bin_15_operams__5_63.
- Hg2+ [extracellular space] ⇌ Hg2+ [periplasm]. Mercury (Hg+2) transport via diffusion (extracellular to periplasm), no gene assigned.
- H+ [extracellular space] ⇌ H+ [periplasm]. Proton transport via diffusion (extracellular to periplasm), encoded by bin_15_operams__5_63.
- Hypoxanthine [extracellular space] ⇌ Hypoxanthine [periplasm]. Hypoxanthine transport via diffusion (extracellular to periplasm), encoded by bin_15_operams__5_63.
- L-Isoleucine [extracellular space] ⇌ L-Isoleucine [periplasm]. L-isoleucine transport via diffusion (extracellular to periplasm), encoded by bin_15_operams__5_63.
- Potassium [extracellular space] ⇌ Potassium [periplasm]. Potassium transport via diffusion (extracellular to periplasm), encoded by bin_15_operams__5_63.
- L-Leucine [extracellular space] ⇌ L-Leucine [periplasm]. L-leucine transport via diffusion (extracellular to periplasm), encoded by bin_15_operams__5_63.
- L-Lysine [extracellular space] ⇌ L-Lysine [periplasm]. L-lysine transport via diffusion (extracellular to periplasm), encoded by bin_15_operams__5_63.
- Methanol [extracellular space] ⇌ Methanol [periplasm]. Methanol transport via diffusion (extracellular to periplasm), encoded by bin_15_operams__5_63.
- Magnesium [extracellular space] ⇌ Magnesium [periplasm]. Magnesium (Mg+2) transport via diffusion (extracellular to periplasm), encoded by bin_15_operams__5_63.
- Mn2+ [extracellular space] ⇌ Mn2+ [periplasm]. Manganese (Mn+2) transport via diffusion (extracellular to periplasm), encoded by bin_15_operams__5_63.
- Molybdate [extracellular space] ⇌ Molybdate [periplasm]. Molybdate transport via diffusion (extracellular to periplasm), encoded by bin_15_operams__5_63.
- Methanesulfonate [extracellular space] ⇌ Methanesulfonate [periplasm]. Methanesulfonate transport via diffusion (extracellular to periplasm), encoded by bin_15_operams__5_63.
- Sodium [extracellular space] ⇌ Sodium [periplasm]. Sodium transport via diffusion (extracellular to periplasm), encoded by bin_15_operams__5_63.
- Ammonium [extracellular space] ⇌ Ammonium [periplasm]. Ammonia transport via diffusion (extracellular to periplasm), encoded by bin_15_operams__5_63 (can also be spontaneous).
- Nickel [extracellular space] ⇌ Nickel [periplasm]. Nickel transport via diffusion (extracellular to periplasm), encoded by bin_15_operams__5_63.
- Nitrite [extracellular space] ⇌ Nitrite [periplasm]. Nitrite transport via diffusion (extracellular to periplasm), encoded by bin_15_operams__5_63.
- Nitrate [extracellular space] ⇌ Nitrate [periplasm]. Nitrate transport via diffusion (extracellular to periplasm), encoded by bin_15_operams__5_63.
- Ornithine [extracellular space] ⇌ Ornithine [periplasm]. Ornithine transport via diffusion (extracellular to periplasm), no gene assigned.
- L-Phenylalanine [extracellular space] ⇌ L-Phenylalanine [periplasm]. L-phenylalanine transport via diffusion (extracellular to periplasm), no gene assigned.
- Phosphate [extracellular space] ⇌ Phosphate [periplasm]. Phosphate transport via diffusion (extracellular to periplasm), encoded by bin_15_operams__5_63.
- Propionate (n-C3:0) [extracellular space] ⇌ Propionate (n-C3:0) [periplasm]. Propionate transport via diffusion, encoded by bin_15_operams__5_63.
- L-Proline [extracellular space] ⇌ L-Proline [periplasm]. L-proline transport via diffusion (extracellular to periplasm), no gene assigned.
- Putrescine [extracellular space] ⇌ Putrescine [periplasm]. Putrescine transport via diffusion (extracellular to periplasm), no gene assigned.
- Pyruvate [extracellular space] ⇌ Pyruvate [periplasm]. Pyruvate transport via diffusion (extracellular to periplasm), encoded by bin_15_operams__5_63.
- Raffinose [extracellular space] ⇌ Raffinose [periplasm]. Raffinose transport transport via diffusion extracellular to periplasm, encoded by bin_15_operams__2_101.
- D-Ribose [extracellular space] ⇌ D-Ribose [periplasm]. Ribose transport via diffusion (extracellular to periplasm), no gene assigned.
- Sulfite [extracellular space] ⇌ Sulfite [periplasm]. Sulfite transport via diffusion (extracellular to periplasm), encoded by bin_15_operams__5_63.
- Sulfate [extracellular space] ⇌ Sulfate [periplasm]. Sulfate transport via diffusion (extracellular to periplasm), encoded by bin_15_operams__5_63.
- Spermidine [extracellular space] ⇌ Spermidine [periplasm]. Spermidine transport via diffusion (extracellular to periplasm), no gene assigned.
- Succinate [extracellular space] ⇌ Succinate [periplasm]. Succinate transport via diffusion (extracellular to periplasm), no gene assigned.
- Sucrose [extracellular space] ⇌ Sucrose [periplasm]. Sucrose transport transport via diffusion (extracellular to periplasm), no gene assigned.
- L-Threonine [extracellular space] ⇌ L-Threonine [periplasm]. L-threonine transport via diffusion (extracellular to periplasm), no gene assigned.
- L-Tryptophan [extracellular space] ⇌ L-Tryptophan [periplasm]. L-tryptophan transport via diffusion (extracellular to periplasm), no gene assigned.
- Thiosulfate [extracellular space] ⇌ Thiosulfate [periplasm]. Thiosulfate transport via diffusion (extracellular to periplasm), encoded by bin_15_operams__5_63.
- L-Valine [extracellular space] ⇌ L-Valine [periplasm]. L-valine transport via diffusion (extracellular to periplasm), encoded by bin_15_operams__5_63.
- L-Xylulose [extracellular space] ⇌ L-Xylulose [periplasm]. L-xylulose transport via diffusion (extracellular to periplasm), no gene assigned.
- Zinc [extracellular space] ⇌ Zinc [periplasm]. Zinc (Zn+2) transport via diffusion (extracellular to periplasm), encoded by bin_15_operams__5_63.

Subsystem: Transport, Outer Membrane Porin